metabolic-reactions (AgileBioFoundry/synelcyc): phylloquinol biosynthesis
Organism: an organism or community that the file does not name
4 reactions.
The model file names no subsystems; reactions are grouped by the subsystem or pathway that their identifiers have in BiGG, VMH, KEGG or MetaCyc, so a group may be only a fragment of its pathway.

reaction | equation | compartment | EC | gene rule | PMID
RXN-17066 | 1,4-dihydroxy-2-naphthoate + an oxidized unknown electron carrier => 1,4-dioxo-2-naphthoate + a reduced unknown electron carrier | CCO-CYTOSOL | - | - | -
RXN-7568 | 1,4-dioxo-2-naphthoate + phytyl diphosphate + H+ => demethylphylloquinone + diphosphate + CO2 | CCO-CYTOSOL | - | - | -
RXN-17007: DT-diaphorase | demethylphylloquinone + NADPH + H+ => demethylphylloquinol + NADP+ | CCO-CYTOSOL | 1.6.5.- | - | -
RXN-7569 | S-adenosyl-L-methionine + demethylphylloquinol => phylloquinol + S-adenosyl-L-homocysteine + H+ | CCO-CYTOSOL | 2.1.1.163 | - | -